Drug metabolism in Bacteroides vulgatus ERR2221273
Subsystem of AGORA2 Bacteroides vulgatus ERR2221273, a genome-scale metabolic model of Bacteroides vulgatus ERR2221273, version 2.01. It holds 4 reactions.

1. H+/K+ Gastric/Non-Gastric P-ATPase And ABC ATPase, periplasmatic, EC 3.6.3.10, 3.6.3.12
   ATP [cytosol] + H2O [cytosol] + potassium [periplasm] => ADP [cytosol] + H+ [periplasm] + potassium [cytosol] + phosphate [cytosol]

2. Beta-2-1 fructan degradation, extracellular, periplasmatic
   2 H2O + Kestose (2 fru, 1 glc inulin-type fructo-oligosaccharide) => 2 D-Fructose + D-glucose  (periplasm)

3. Beta-2-1 fructan degradation, extracellular, periplasmatic
   4 H2O + Kestopentaose (4 fru, 1 glc inulin-type fructo-oligosaccharide) => 4 D-Fructose + D-glucose  (periplasm)

4. Beta-2-1 fructan degradation, extracellular, periplasmatic
   3 H2O + Kestotetraose (3 fru, 1 glc inulin-type fructo-oligosaccharide) => 3 D-Fructose + D-glucose  (periplasm)